Carbon fixation in photosynthetic organisms in Clostridium sp. MD294
Subsystem of 97138.0 (lanl/friendlyNets), a genome-scale metabolic model of Clostridium sp. MD294. It holds 3 reactions and 4 genes.
The model file names no subsystems; reactions are grouped by the subsystem or pathway that their identifiers have in BiGG, VMH, KEGG or MetaCyc, so a group may be only a fragment of its pathway.

- Sedoheptulose 1,7-bisphosphate <=> D-Erythrose4-phosphate + Glycerone-phosphate in the cytosol. Sedoheptulose 1,7-bisphosphate D-glyceraldehyde-3-phosphate-lyase (EC 4.1.2.-, 4.1.2.13), encoded by USF28802.1.
- D-fructose-6-phosphate + Glyceraldehyde3-phosphate <=> D-Xylulose5-phosphate + D-Erythrose4-phosphate in the cytosol. D-Fructose 6-phosphate:D-glyceraldehyde-3-phosphate glycolaldehyde transferase (EC 2.2.1.1), encoded by USF31262.1 or USF31263.1 or USF30237.1.
- Phosphate + 6-O-phosphonato-beta-D-fructofuranose => H2O + Acetylphosphate + D-Erythrose4-phosphate in the cytosol. D-fructose-6-phosphate D-erythrose-4-phosphate-lyase (adding phosphate, acetyl-phosphate-forming) (EC 4.1.2.22), no gene assigned.

Genes: USF28802.1, USF31262.1, USF31263.1, USF30237.1